Fatty Acid Degradation in an organism or community that the file does not name
Subsystem of bin_10_operams (gzampieri/coco_paper), a genome-scale metabolic model of an organism or community that the file does not name. It holds 3 reactions and 7 genes.
The model file names no subsystems; reactions are grouped by the subsystem or pathway that their identifiers have in BiGG, VMH, KEGG or MetaCyc, so a group may be only a fragment of its pathway.

1. Acyl-CoA dehydrogenase (butanoyl-CoA), EC 1.3.99.2
   Crotonoyl-CoA + H+ + Nicotinamide adenine dinucleotide - reduced => Butanoyl-CoA + Nicotinamide adenine dinucleotide  (cytosol)
   Genes: bin_10_operams__17_36 or bin_10_operams__3_158 or bin_10_operams__7_69 or bin_10_operams__7_70

2. Acyl-CoA dehydrogenase (hexanoyl-CoA), EC 1.3.1.44
   H+ + Trans-Hex-2-enoyl-CoA + Nicotinamide adenine dinucleotide - reduced => Hexanoyl-CoA (n-C6:0CoA) + Nicotinamide adenine dinucleotide  (cytosol)
   Genes: bin_10_operams__7_69 or bin_10_operams__7_70

3. Fatty acid  CoA ligase  tetradecanoate
   ATP + Coenzyme A + Tetradecanoate (n-C14:0) => AMP + Diphosphate + Tetradecanoyl-CoA (n-C14:0CoA)  (cytosol)
   Genes: bin_10_operams__11_46 or bin_10_operams__17_37 or bin_10_operams__2_310

Genes: bin_10_operams__17_36, bin_10_operams__3_158, bin_10_operams__7_69, bin_10_operams__7_70, bin_10_operams__11_46, bin_10_operams__17_37, bin_10_operams__2_310